Zeatin biosynthesis in Stigmatella aurantiaca (strain DW4/3-1)
Subsystem of Path2Models BMID000000141424, a genome-scale metabolic model of Stigmatella aurantiaca (strain DW4/3-1). It holds 1 reaction and 1 gene.
The model assigns no subsystems; reactions are grouped by the KEGG pathway of their KEGG reaction, so a group may be only a fragment of its pathway. Arrows are two-way because the pipeline did not curate directions.

reaction | equation | compartment | EC | gene rule | PMID
MNXR59223_i: delta2-isopentenyl-diphosphate:tRNA isopentenyltransferase | Dimethylallyl diphosphate + polynucleotide <-> diphosphate(3-) + tRNA containing 6-isopentenyladenosine | intracellular | 2.5.1.75, 2.5.1.8 | STAUR_4233 | -